AGORA2 Staphylococcus aureus M1520: Propanoate metabolism
Organism: Staphylococcus aureus M1520
5 reactions and 7 genes.

1. Acetoacetyl Coenzyme A:Acetate Coa-Transferase, EC 6.2.1.16
   Acetoacetate + ATP + CoA -> Acetoacetyl-CoA + AMP + Diphosphate  (cytosol)
   Genes: unknown gene and (UEC_RS09370 or UEC_RS07750 or UEC_RS07480)

2. 2-Oxobutanoate formate lyase, EC 2.3.1.54
   2-Oxobutanoate + CoA -> Formate + Propanoyl-CoA  (cytosol)
   Genes: UEC_RS07710

3. Phosphate acetyltransferase, EC 2.3.1.8
   phosphate + Propanoyl-CoA -> CoA + Propanoyl phosphate  (cytosol)
   Genes: UEC_RS09435

4. Propionate kinase, EC 2.7.2.1
   ADP + Propanoyl phosphate <-> ATP + Propionate  (cytosol)
   Genes: UEC_RS14760

5. Acetate Coenzyme A Ligase (ADP-Forming), EC 6.2.1.13
   ATP + CoA + Propionate -> ADP + phosphate + Propanoyl-CoA  (cytosol)
   Genes: UEC_RS14870 and unknown gene